Pathway: Microbial metabolism in diverse environments - Comamonas flocculans (part 1 of 2)
KEGG pathway cof01120
Organism: Comamonas flocculans (Prokaryotes > Bacteria > Betaproteobacteria > Comamonas)
The steps and any description are KEGG's general ones. This genome's genes are matched to them by orthology.
Class: Pathway map

## Catechol meta-cleavage, catechol => acetyl-CoA / 4-methylcatechol => propanoyl-CoA (module M00569, complete in this genome)
Step 1: Catechol <=> 2-Hydroxymuconate semialdehyde. Catechol + Oxygen <=> 2-Hydroxymuconate semialdehyde (R00816, EC 1.13.11.2). Catalysed by catechol 2,3-dioxygenase: FOZ74_08285.
Step 2: 2-Hydroxymuconate semialdehyde <=> 2-Hydroxymuconate. 2-Hydroxymuconate semialdehyde + NAD+ + H2O <=> 2-Hydroxymuconate + NADH + H+ (R02762, EC 1.2.1.85). Catalysed by aminomuconate-semialdehyde/2-hydroxymuconate-6-semialdehyde dehydrogenase: FOZ74_08295.
Step 3: 2-Hydroxymuconate <=> gamma-Oxalocrotonate (R03966, EC 5.3.2.6). Catalysed by 4-oxalocrotonate tautomerase: FOZ74_08330.
Step 4: gamma-Oxalocrotonate <=> 2-Hydroxy-2,4-pentadienoate. gamma-Oxalocrotonate <=> 2-Hydroxy-2,4-pentadienoate + CO2 (R02602, EC 4.1.1.77). Catalysed by 2-oxo-3-hexenedioate decarboxylase: dmpH (FOZ74_08325).
* Alternative to steps 2-4: 2-Hydroxymuconate semialdehyde <=> 2-Hydroxy-2,4-pentadienoate. 2-Hydroxy-2,4-pentadienoate + Formate <=> 2-Hydroxymuconate semialdehyde + H2O (R02604, EC 3.7.1.9). Catalysed by 2-hydroxymuconate-semialdehyde hydrolase: FOZ74_08300.
Step 5: 2-Hydroxy-2,4-pentadienoate <=> 4-Hydroxy-2-oxopentanoate. 2-Hydroxy-2,4-pentadienoate + H2O <=> 4-Hydroxy-2-oxopentanoate (R02601, EC 4.2.1.80). Catalysed by 2-oxopent-4-enoate/cis-2-oxohex-4-enoate hydratase: dmpE (FOZ74_08305).
Step 6: 4-Hydroxy-2-oxopentanoate <=> Pyruvate + Acetaldehyde. Acetaldehyde + Pyruvate <=> 4-Hydroxy-2-oxopentanoate (R00750, EC 4.1.3.39). Catalysed by 4-hydroxy-2-oxovalerate/4-hydroxy-2-oxohexanoate aldolase: dmpG (FOZ74_08315).
Step 7: Acetaldehyde <=> Acetyl-CoA. Acetaldehyde + CoA + NAD+ <=> Acetyl-CoA + NADH + H+ (R00228, EC 1.2.1.10). Catalysed by acetaldehyde/propanal dehydrogenase: FOZ74_08310.
Step 8: New starting compound: 4-Methylcatechol <=> 2-Hydroxy-5-methyl-cis,cis-muconic semialdehyde. 4-Methylcatechol + Oxygen <=> 2-Hydroxy-5-methyl-cis,cis-muconic semialdehyde (R05295, EC 1.13.11.2). Catalysed by catechol 2,3-dioxygenase: FOZ74_08285.
Step 9: 2-Hydroxy-5-methyl-cis,cis-muconic semialdehyde <=> 2-Hydroxy-5-methyl-cis,cis-muconate. 2-Hydroxy-5-methyl-cis,cis-muconic semialdehyde + NAD+ + H2O <=> 2-Hydroxy-5-methyl-cis,cis-muconate + NADH + H+ (R05353, EC 1.2.1.85). Catalysed by aminomuconate-semialdehyde/2-hydroxymuconate-6-semialdehyde dehydrogenase: FOZ74_08295.
Step 10: 2-Hydroxy-5-methyl-cis,cis-muconate <=> 2-Oxo-5-methyl-cis-muconate (R05389, EC 5.3.2.6). Catalysed by 4-oxalocrotonate tautomerase: FOZ74_08330.
Step 11: 2-Oxo-5-methyl-cis-muconate <=> 2-Hydroxy-cis-hex-2,4-dienoate. 2-Oxo-5-methyl-cis-muconate <=> 2-Hydroxy-cis-hex-2,4-dienoate + CO2 (R05374, EC 4.1.1.77). Catalysed by 2-oxo-3-hexenedioate decarboxylase: dmpH.
* Alternative to steps 9-11: 2-Hydroxy-5-methyl-cis,cis-muconic semialdehyde <=> 2-Hydroxy-cis-hex-2,4-dienoate. 2-Hydroxy-5-methyl-cis,cis-muconic semialdehyde + H2O <=> Formate + 2-Hydroxy-cis-hex-2,4-dienoate (R05865, EC 3.7.1.9). Catalysed by 2-hydroxymuconate-semialdehyde hydrolase: FOZ74_08300.
Step 12: 2-Hydroxy-cis-hex-2,4-dienoate <=> 4-Hydroxy-2-oxohexanoic acid. 2-Hydroxy-cis-hex-2,4-dienoate + H2O <=> 4-Hydroxy-2-oxohexanoic acid (R05864, EC 4.2.1.132). Catalysed by 2-oxopent-4-enoate/cis-2-oxohex-4-enoate hydratase: dmpE.
Step 13: 4-Hydroxy-2-oxohexanoic acid <=> Pyruvate + Propanal. Propanal + Pyruvate <=> 4-Hydroxy-2-oxohexanoic acid (R05298, EC 4.1.3.43). Catalysed by 4-hydroxy-2-oxovalerate/4-hydroxy-2-oxohexanoate aldolase: dmpG.
Step 14: Propanal <=> Propanoyl-CoA. Propanal + NAD+ + CoA <=> Propanoyl-CoA + NADH + H+ (R09097, EC 1.2.1.87). Catalysed by acetaldehyde/propanal dehydrogenase: FOZ74_08310.

## Pentose phosphate pathway, non-oxidative phase, fructose-6P => ribose-5P (module M00007, complete in this genome)
Step 1: D-Fructose 6-phosphate + D-Glyceraldehyde 3-phosphate <=> D-Erythrose 4-phosphate + D-Xylulose 5-phosphate (R01067, EC 2.2.1.1). Catalysed by transketolase: tkt (FOZ74_06605).
Step 2: D-Erythrose 4-phosphate + D-Fructose 6-phosphate <=> Sedoheptulose 7-phosphate + D-Glyceraldehyde 3-phosphate. Sedoheptulose 7-phosphate + D-Glyceraldehyde 3-phosphate <=> D-Erythrose 4-phosphate + D-Fructose 6-phosphate (R08575, EC 2.2.1.2). Catalysed by transaldolase: tal (FOZ74_10270).
Step 3: Sedoheptulose 7-phosphate + D-Glyceraldehyde 3-phosphate <=> D-Ribose 5-phosphate + D-Xylulose 5-phosphate (R01641, EC 2.2.1.1). Catalysed by transketolase: tkt.
Step 4: D-Xylulose 5-phosphate <=> D-Ribulose 5-phosphate. D-Ribulose 5-phosphate <=> D-Xylulose 5-phosphate (R01529, EC 5.1.3.1). Catalysed by ribulose-phosphate 3-epimerase: FOZ74_08750.
Step 5: D-Ribulose 5-phosphate <=> D-Ribose 5-phosphate. D-Ribose 5-phosphate <=> D-Ribulose 5-phosphate (R01056, EC 5.3.1.6). Catalysed by ribose 5-phosphate isomerase A: rpiA (FOZ74_00090).

## Homoprotocatechuate degradation, homoprotocatechuate => 2-oxohept-3-enedioate (module M00533, complete in this genome)
Step 1: 3,4-Dihydroxyphenylacetate <=> 2-Hydroxy-5-carboxymethylmuconate semialdehyde. 3,4-Dihydroxyphenylacetate + Oxygen <=> 2-Hydroxy-5-carboxymethylmuconate semialdehyde (R03303, EC 1.13.11.15). Catalysed by 3,4-dihydroxyphenylacetate 2,3-dioxygenase: hpaD (FOZ74_10695).
Step 2: 2-Hydroxy-5-carboxymethylmuconate semialdehyde <=> 5-Carboxymethyl-2-hydroxymuconate. 2-Hydroxy-5-carboxymethylmuconate semialdehyde + NAD+ + H2O <=> 5-Carboxymethyl-2-hydroxymuconate + NADH + H+ (R04418, EC 1.1.1.312, 1.2.1.60). Catalysed by 5-carboxymethyl-2-hydroxymuconic-semialdehyde dehydrogenase: hpaE (FOZ74_10690); 2-hydroxy-4-carboxymuconate semialdehyde hemiacetal dehydrogenase: FOZ74_08495.
Step 3: 5-Carboxymethyl-2-hydroxymuconate <=> 5-Carboxy-2-oxohept-3-enedioate (R04379, EC 5.3.3.10). Catalysed by 5-carboxymethyl-2-hydroxymuconate isomerase: FOZ74_10700.
Step 4: 5-Carboxy-2-oxohept-3-enedioate <=> 2-Hydroxyhepta-2,4-dienedioate. 5-Carboxy-2-oxohept-3-enedioate <=> 2-Hydroxyhepta-2,4-dienedioate + CO2 (R04380, EC 4.1.1.68). Catalysed by 5-oxopent-3-ene-1,2,5-tricarboxylate decarboxylase / 2-hydroxyhepta-2,4-diene-1,7-dioate isomerase: FOZ74_10680, FOZ74_10685.
Step 5: 2-Hydroxyhepta-2,4-dienedioate <=> 2-Oxohept-3-enedioate. 2-Oxohept-3-enedioate <=> 2-Hydroxyhepta-2,4-dienedioate (R04134, EC 5.3.3.-). Catalysed by 5-oxopent-3-ene-1,2,5-tricarboxylate decarboxylase / 2-hydroxyhepta-2,4-diene-1,7-dioate isomerase: FOZ74_10680, FOZ74_10685.

## Methylcitrate cycle (module M00982, complete in this genome)
Step 1: Oxaloacetate + Propanoyl-CoA <=> 2-Methylcitrate. 2-Methylcitrate + CoA <=> Propanoyl-CoA + Oxaloacetate + H2O (R00931, EC 2.3.3.5). Catalysed by 2-methylcitrate synthase: prpC (FOZ74_10925).
Step 2: 2-Methylcitrate <=> 2-Methyl-trans-aconitate. Reaction R11263. No gene is listed for this step.
Step 3: 2-Methyl-trans-aconitate <=> (Z)-But-2-ene-1,2,3-tricarboxylate. Reaction R11264. No gene is listed for this step.
* Alternative to steps 2-3: 2-Methylcitrate <=> (Z)-But-2-ene-1,2,3-tricarboxylate. 2-Methylcitrate <=> (Z)-But-2-ene-1,2,3-tricarboxylate + H2O (R04424, EC 4.2.1.79). Catalysed by 2-methylcitrate dehydratase: FOZ74_10920.
Step 4: (Z)-But-2-ene-1,2,3-tricarboxylate <=> (2S,3R)-3-Hydroxybutane-1,2,3-tricarboxylate. (2S,3R)-3-Hydroxybutane-1,2,3-tricarboxylate <=> (Z)-But-2-ene-1,2,3-tricarboxylate + H2O (R04425, EC 4.2.1.99). Catalysed by aconitate hydratase 2 / 2-methylisocitrate dehydratase: acnB (FOZ74_00350); aconitate hydratase A / 2-methylisocitrate dehydratase: acnA (FOZ74_12670).
Step 5: (2S,3R)-3-Hydroxybutane-1,2,3-tricarboxylate <=> Succinate. (2S,3R)-3-Hydroxybutane-1,2,3-tricarboxylate <=> Pyruvate + Succinate (R00409, EC 4.1.3.30). Catalysed by isocitrate/methylisocitrate lyase: aceA (FOZ74_14175).
Step 6: Succinate <=> Fumarate. Quinone + Succinate <=> Hydroquinone + Fumarate (R02164, EC 1.3.5.1). Catalysed by succinate dehydrogenase flavoprotein subunit: FOZ74_00390; succinate dehydrogenase iron-sulfur subunit: FOZ74_00395; succinate dehydrogenase cytochrome b subunit: sdhC (FOZ74_00380); succinate dehydrogenase membrane anchor subunit: sdhD (FOZ74_00385).
Step 7: Fumarate <=> (S)-Malate. (S)-Malate <=> Fumarate + H2O (R01082, EC 4.2.1.2). Catalysed by fumarate hydratase, class I: FOZ74_15900; fumarate hydratase, class II: fumC (FOZ74_15910).
Step 8: (S)-Malate <=> Oxaloacetate. (S)-Malate + NAD+ <=> Oxaloacetate + NADH + H+ (R00342, EC 1.1.1.37). Catalysed by malate dehydrogenase: FOZ74_00370.

## Benzene degradation, benzene => catechol (module M00548, complete in this genome)
Step 1: Benzene <=> Phenol. Benzene + Oxygen + NADH + H+ <=> Phenol + NAD+ + H2O (R10042, EC 1.14.13.244). Catalysed by phenol/toluene 2-monooxygenase (NADH) P3/A3: FOZ74_08265; phenol/toluene 2-monooxygenase (NADH) P1/A1: FOZ74_08255; phenol/toluene 2-monooxygenase (NADH) P2/A2: FOZ74_08260; phenol/toluene 2-monooxygenase (NADH) P4/A4: FOZ74_08270; phenol/toluene 2-monooxygenase (NADH) P5/A5: FOZ74_08275; phenol/toluene 2-monooxygenase (NADH) P0/A0: FOZ74_08250.
Step 2: Phenol <=> Catechol. Phenol + Oxygen + NADH + H+ <=> Catechol + NAD+ + H2O (R10043, EC 1.14.13.244). Catalysed by phenol/toluene 2-monooxygenase (NADH) P3/A3: FOZ74_08265; phenol/toluene 2-monooxygenase (NADH) P1/A1: FOZ74_08255; phenol/toluene 2-monooxygenase (NADH) P2/A2: FOZ74_08260; phenol/toluene 2-monooxygenase (NADH) P4/A4: FOZ74_08270; phenol/toluene 2-monooxygenase (NADH) P5/A5: FOZ74_08275; phenol/toluene 2-monooxygenase (NADH) P0/A0: FOZ74_08250.

## Phosphate acetyltransferase-acetate kinase pathway, acetyl-CoA => acetate (module M00579, complete in this genome)
Step 1: Acetyl-CoA <=> Acetyl phosphate. Acetyl-CoA + Orthophosphate <=> CoA + Acetyl phosphate (R00230, EC 2.3.1.8). Catalysed by phosphate acetyltransferase: FOZ74_00795, FOZ74_03310.
Step 2: Acetyl phosphate <=> Acetate. ATP + Acetate <=> ADP + Acetyl phosphate (R00315, EC 2.7.2.1). Catalysed by acetate kinase: FOZ74_00885, FOZ74_03315.

## Reductive pentose phosphate cycle (Calvin cycle) (module M00165, partly present)
Step 1: CO2 + D-Ribulose 1,5-bisphosphate <=> 3-Phospho-D-glycerate. Reaction R00024. No gene is listed for this step.
Step 2: 3-Phospho-D-glycerate <=> 3-Phospho-D-glyceroyl phosphate. ATP + 3-Phospho-D-glycerate <=> ADP + 3-Phospho-D-glyceroyl phosphate (R01512, EC 2.7.2.3). Catalysed by phosphoglycerate kinase: FOZ74_07045.
Step 3: 3-Phospho-D-glyceroyl phosphate <=> D-Glyceraldehyde 3-phosphate. D-Glyceraldehyde 3-phosphate + Orthophosphate + NAD+ <=> 3-Phospho-D-glyceroyl phosphate + NADH + H+ (R01061, EC 1.2.1.12). Catalysed by glyceraldehyde 3-phosphate dehydrogenase (phosphorylating): gap (FOZ74_06600).
Step 4: D-Glyceraldehyde 3-phosphate <=> Glycerone phosphate (R01015, EC 5.3.1.1). Catalysed by triosephosphate isomerase (TIM): FOZ74_02290.
Step 5: D-Glyceraldehyde 3-phosphate + Glycerone phosphate <=> D-Fructose 1,6-bisphosphate. D-Fructose 1,6-bisphosphate <=> Glycerone phosphate + D-Glyceraldehyde 3-phosphate (R01068, EC 4.1.2.13). Catalysed by fructose-bisphosphate aldolase, class II: FOZ74_05605.
Step 6: D-Fructose 1,6-bisphosphate <=> D-Fructose 6-phosphate. D-Fructose 1,6-bisphosphate + H2O <=> D-Fructose 6-phosphate + Orthophosphate (R00762, EC 3.1.3.11). Catalysed by fructose-1,6-bisphosphatase I: FOZ74_12200.
Step 7: D-Fructose 6-phosphate + D-Glyceraldehyde 3-phosphate <=> D-Erythrose 4-phosphate + D-Xylulose 5-phosphate. Reaction R01067 (tkt), as in step 1 of module M00007.
Step 8: D-Erythrose 4-phosphate + Glycerone phosphate <=> Sedoheptulose 1,7-bisphosphate. Sedoheptulose 1,7-bisphosphate <=> Glycerone phosphate + D-Erythrose 4-phosphate (R01829, EC 4.1.2.13). Catalysed by fructose-bisphosphate aldolase, class II: FOZ74_05605.
Step 9: From the product of step 7: D-Erythrose 4-phosphate + D-Fructose 6-phosphate <=> Sedoheptulose 7-phosphate + D-Glyceraldehyde 3-phosphate. Reaction R08575 (tal), as in step 2 of module M00007.
Step 10: From the product of step 8: Sedoheptulose 1,7-bisphosphate <=> Sedoheptulose 7-phosphate. Reaction R01845. No gene is listed for this step.
Step 11: Sedoheptulose 7-phosphate + D-Glyceraldehyde 3-phosphate <=> D-Ribose 5-phosphate + D-Xylulose 5-phosphate. Reaction R01641 (tkt), as in step 3 of module M00007.
Step 12: D-Ribose 5-phosphate <=> D-Ribulose 5-phosphate. Reaction R01056 (rpiA), as in step 5 of module M00007.
Step 13: From the product of step 11: D-Xylulose 5-phosphate <=> D-Ribulose 5-phosphate. Reaction R01529 (FOZ74_08750), as in step 4 of module M00007.
Step 14: D-Ribulose 5-phosphate <=> D-Ribulose 1,5-bisphosphate. Reaction R01523. No gene is listed for this step.

## Dicarboxylate-hydroxybutyrate cycle (module M00374, partly present)
Step 1: Acetyl-CoA <=> Pyruvate. Reaction R01196. No gene is listed for this step.
Step 2: Pyruvate <=> Phosphoenolpyruvate. ATP + Pyruvate + H2O <=> AMP + Phosphoenolpyruvate + Orthophosphate (R00199, EC 2.7.9.2). Catalysed by pyruvate, water dikinase: ppsA (FOZ74_14145).
Step 3: Phosphoenolpyruvate <=> Oxaloacetate. Orthophosphate + Oxaloacetate <=> H2O + Phosphoenolpyruvate + CO2 (R00345, EC 4.1.1.31). Catalysed by phosphoenolpyruvate carboxylase: FOZ74_13810.
Step 4: Oxaloacetate <=> (S)-Malate. Reaction R00342 (FOZ74_00370), as in step 8 of module M00982.
Step 5: (S)-Malate <=> Fumarate. Reaction R01082 (FOZ74_15900, fumC), as in step 7 of module M00982.
Step 6: Fumarate <=> Succinate. Reaction R02164 (FOZ74_00390, FOZ74_00395, sdhC, sdhD), as in step 6 of module M00982.
Step 7: Succinate <=> Succinyl-CoA. ATP + Succinate + CoA <=> ADP + Orthophosphate + Succinyl-CoA (R00405, EC 6.2.1.5). Catalysed by succinyl-CoA synthetase alpha subunit: sucD (FOZ74_08090); succinyl-CoA synthetase beta subunit: sucC (FOZ74_08085).
Step 8: Succinyl-CoA <=> Succinate semialdehyde. Reaction R09280. No gene is listed for this step.
Step 9: Succinate semialdehyde <=> 4-Hydroxybutanoic acid. Reaction R09281. No gene is listed for this step.
Step 10: 4-Hydroxybutanoic acid <=> 4-Hydroxybutyryl-CoA. Reaction R09279. No gene is listed for this step.
Step 11: 4-Hydroxybutyryl-CoA <=> Crotonoyl-CoA. 4-Hydroxybutyryl-CoA <=> Crotonoyl-CoA + H2O (R10782, EC 4.2.1.120). Catalysed by 4-hydroxybutyryl-CoA dehydratase / vinylacetyl-CoA-Delta-isomerase: FOZ74_14275.
Step 12: Crotonoyl-CoA <=> (S)-3-Hydroxybutanoyl-CoA. (S)-3-Hydroxybutanoyl-CoA <=> Crotonoyl-CoA + H2O (R03026, EC 4.2.1.17). Catalysed by enoyl-CoA hydratase: FOZ74_04650; 3-hydroxyacyl-CoA dehydrogenase / enoyl-CoA hydratase / 3-hydroxybutyryl-CoA epimerase: FOZ74_09840.
Step 13: (S)-3-Hydroxybutanoyl-CoA <=> Acetoacetyl-CoA. (S)-3-Hydroxybutanoyl-CoA + NAD+ <=> Acetoacetyl-CoA + NADH + H+ (R01975, EC 1.1.1.35). Catalysed by 3-hydroxyacyl-CoA dehydrogenase / enoyl-CoA hydratase / 3-hydroxybutyryl-CoA epimerase: FOZ74_09840; 3-hydroxyacyl-CoA dehydrogenase: FOZ74_09705, FOZ74_14260.
Step 14: Acetoacetyl-CoA <=> Acetyl-CoA. 2 Acetyl-CoA <=> CoA + Acetoacetyl-CoA (R00238, EC 2.3.1.16, 2.3.1.9). Catalysed by acetyl-CoA C-acetyltransferase: FOZ74_04830, FOZ74_07490, FOZ74_09845, FOZ74_14675; acetyl-CoA acyltransferase: FOZ74_09715, FOZ74_14265.

## Reductive citrate cycle (Arnon-Buchanan cycle) (module M00173, partly present)
Step 1: Acetyl-CoA <=> Pyruvate. Reaction R01196 or R10866. No gene is listed for this step.
Step 2: Pyruvate <=> Phosphoenolpyruvate. Reaction R00199 (ppsA), as in step 2 of module M00374.
Step 3: Phosphoenolpyruvate <=> Oxaloacetate. Reaction R00345 (FOZ74_13810), as in step 3 of module M00374.
Step 4: Oxaloacetate <=> (S)-Malate. Reaction R00342 (FOZ74_00370), as in step 8 of module M00982.
Step 5: (S)-Malate <=> Fumarate. Reaction R01082 (FOZ74_15900, fumC), as in step 7 of module M00982.
Step 6: Fumarate <=> Succinate. Reaction R02164 (FOZ74_00390, FOZ74_00395, sdhC, sdhD), as in step 6 of module M00982.
Step 7: Succinate <=> Succinyl-CoA. Reaction R00405 (sucD, sucC), as in step 7 of module M00374.
Step 8: Succinyl-CoA <=> 2-Oxoglutarate. Reaction R01197. No gene is listed for this step.
Step 9: 2-Oxoglutarate <=> Isocitrate. Isocitrate + NADP+ <=> 2-Oxoglutarate + CO2 + NADPH + H+ (R00267, EC 1.1.1.42). Catalysed by isocitrate dehydrogenase: FOZ74_01610, FOZ74_15840.
Step 10: Isocitrate <=> cis-Aconitate. Isocitrate <=> cis-Aconitate + H2O (R01900, EC 4.2.1.3). Catalysed by aconitate hydratase 2 / 2-methylisocitrate dehydratase: acnB; aconitate hydratase A / 2-methylisocitrate dehydratase: acnA.
Step 11: cis-Aconitate <=> Citrate. Citrate <=> cis-Aconitate + H2O (R01325, EC 4.2.1.3). Catalysed by aconitate hydratase 2 / 2-methylisocitrate dehydratase: acnB; aconitate hydratase A / 2-methylisocitrate dehydratase: acnA.
Step 12: Citrate <=> (3S)-Citryl-CoA. Reaction R01322. No gene is listed for this step.
Step 13: (3S)-Citryl-CoA <=> Oxaloacetate + Acetyl-CoA. Reaction R00354. No gene is listed for this step.

## Pentose phosphate pathway (Pentose phosphate cycle) (module M00004, partly present)
Step 1: beta-D-Glucose 6-phosphate <=> D-Glucono-1,5-lactone 6-phosphate. Reaction R02736 or R10907. No gene is listed for this step.
Step 2: D-Glucono-1,5-lactone 6-phosphate <=> 6-Phospho-D-gluconate. Reaction R02035. No gene is listed for this step.
Step 3: 6-Phospho-D-gluconate <=> D-Ribulose 5-phosphate. Reaction R01528 or R10221. No gene is listed for this step.
Step 4: D-Ribulose 5-phosphate <=> D-Xylulose 5-phosphate. Reaction R01529 (FOZ74_08750), as in step 4 of module M00007.
Step 5: From the product of step 3: D-Ribulose 5-phosphate <=> D-Ribose 5-phosphate. Reaction R01056 (rpiA), as in step 5 of module M00007.
Step 6: D-Ribose 5-phosphate + D-Xylulose 5-phosphate <=> Sedoheptulose 7-phosphate + D-Glyceraldehyde 3-phosphate. Reaction R01641 (tkt), as in step 3 of module M00007.
Step 7: Sedoheptulose 7-phosphate + D-Glyceraldehyde 3-phosphate <=> D-Erythrose 4-phosphate + D-Fructose 6-phosphate. Reaction R08575 (tal), as in step 2 of module M00007.
Step 8: D-Erythrose 4-phosphate + D-Xylulose 5-phosphate <=> D-Fructose 6-phosphate + D-Glyceraldehyde 3-phosphate. Reaction R01067 (tkt), as in step 1 of module M00007.
Step 9: D-Fructose 6-phosphate <=> alpha-D-Glucose 6-phosphate. alpha-D-Glucose 6-phosphate <=> D-Fructose 6-phosphate (R13199, EC 5.3.1.9). Catalysed by glucose-6-phosphate isomerase: FOZ74_10275.
Step 10: alpha-D-Glucose 6-phosphate <=> beta-D-Glucose 6-phosphate (R02739, EC 5.3.1.9). Catalysed by glucose-6-phosphate isomerase: FOZ74_10275.

## Formaldehyde assimilation, serine pathway (module M00346, partly present)
Step 1: Glycine <=> L-Serine. 5,10-Methylenetetrahydrofolate + Glycine + H2O <=> Tetrahydrofolate + L-Serine (R00945, EC 2.1.2.1). Catalysed by glycine hydroxymethyltransferase: FOZ74_15345.
Step 2: L-Serine <=> Hydroxypyruvate. Reaction R00588. No gene is listed for this step.
Step 3: Hydroxypyruvate <=> D-Glycerate. D-Glycerate + NAD+ <=> Hydroxypyruvate + NADH + H+ (R01388, EC 1.1.1.81). Catalysed by glyoxylate/hydroxypyruvate/2-ketogluconate reductase: FOZ74_03185; glyoxylate/hydroxypyruvate reductase: FOZ74_04770.
Step 4: D-Glycerate <=> 2-Phospho-D-glycerate. D-Glycerate + ATP <=> 2-Phospho-D-glycerate + ADP (R08572, EC 2.7.1.165). Catalysed by glycerate 2-kinase: FOZ74_12610.
Step 5: 2-Phospho-D-glycerate <=> Phosphoenolpyruvate. 2-Phospho-D-glycerate <=> Phosphoenolpyruvate + H2O (R00658, EC 4.2.1.11). Catalysed by enolase 1/2/3: FOZ74_12420.
Step 6: Phosphoenolpyruvate <=> Oxaloacetate. Reaction R00345 (FOZ74_13810), as in step 3 of module M00374.
Step 7: Oxaloacetate <=> (S)-Malate. Reaction R00342 (FOZ74_00370), as in step 8 of module M00982.
Step 8: (S)-Malate <=> L-Malyl-CoA. Reaction R01256. No gene is listed for this step.
Step 9: L-Malyl-CoA <=> Glyoxylate. Reaction R00473. No gene is listed for this step.
Step 10: Glyoxylate <=> Glycine. Reaction R00588. No gene is listed for this step.

## Assimilatory sulfate reduction, sulfate => H2S (module M00176, partly present)
Step 1: Sulfate <=> Adenylyl sulfate. ATP + Sulfate <=> Diphosphate + Adenylyl sulfate (R00529, EC 2.7.7.4). Catalysed by sulfate adenylyltransferase subunit 1: FOZ74_04635; sulfate adenylyltransferase subunit 2: cysD (FOZ74_04630).
Step 2: Adenylyl sulfate <=> 3'-Phosphoadenylyl sulfate. Reaction R00509. No gene is listed for this step.
Step 3: 3'-Phosphoadenylyl sulfate <=> Sulfite. Thioredoxin + 3'-Phosphoadenylyl sulfate <=> Thioredoxin disulfide + Sulfite + Adenosine 3',5'-bisphosphate (R02021, EC 1.8.4.8). Catalysed by phosphoadenosine phosphosulfate reductase: FOZ74_04625.
Step 4: Sulfite <=> Hydrogen sulfide. Hydrogen sulfide + 3 NADP+ + 3 H2O <=> Sulfite + 3 NADPH + 3 H+ (R00858, EC 1.8.1.2). Catalysed by sulfite reductase (NADPH) flavoprotein alpha-component: FOZ74_00930, FOZ74_04610; sulfite reductase (NADPH) hemoprotein beta-component: FOZ74_04615.

## Dimethylsulfoniopropionate (DMSP) degradation, demethylation pathway, DMSP => methanethiol (module M00990, partly present)
Step 1: S,S-Dimethyl-beta-propiothetin <=> 3-(Methylthio)propanoate. Reaction R10333. No gene is listed for this step.
Step 2: 3-(Methylthio)propanoate <=> 3-(Methylthio)propanoyl-CoA. ATP + 3-(Methylthio)propanoate + CoA <=> AMP + Diphosphate + 3-(Methylthio)propanoyl-CoA (R10820, EC 6.2.1.44). Catalysed by 3-(methylthio)propionyl---CoA ligase: FOZ74_01710, FOZ74_14230.
Step 3: 3-(Methylthio)propanoyl-CoA <=> 3-(Methylthio)acryloyl-CoA. 3-(Methylthio)propanoyl-CoA + Acceptor <=> 3-(Methylthio)acryloyl-CoA + Reduced acceptor (R11130, EC 1.3.99.41). Catalysed by 3-(methylsulfanyl)propanoyl-CoA dehydrogenase: FOZ74_00420, FOZ74_09695.
Step 4: 3-(Methylthio)acryloyl-CoA <=> Methanethiol + Acetaldehyde. Reaction R10936. No gene is listed for this step.

## Further reactions
* Acetyl-CoA <=> Malonyl-CoA. ATP + Acetyl-CoA + HCO3- <=> ADP + Orthophosphate + Malonyl-CoA (R00742, EC 6.4.1.2). Catalysed by acetyl-CoA carboxylase, biotin carboxylase subunit: accC (FOZ74_10540); acetyl-CoA carboxylase carboxyl transferase subunit alpha: FOZ74_11075; acetyl-CoA carboxylase carboxyl transferase subunit beta: FOZ74_03425; acetyl-CoA carboxylase biotin carboxyl carrier protein: FOZ74_10535; acetyl-CoA/propionyl-CoA/long-chain acyl-CoA carboxylase, biotin carboxylase, biotin carboxyl carrier protein: FOZ74_07140.
* 3-Hydroxypropionyl-CoA <=> Propenoyl-CoA. 3-Hydroxypropionyl-CoA <=> Propenoyl-CoA + H2O (R03045, EC 4.2.1.17). Catalysed by enoyl-CoA hydratase: FOZ74_04650; 3-hydroxyacyl-CoA dehydrogenase / enoyl-CoA hydratase / 3-hydroxybutyryl-CoA epimerase: FOZ74_09840.
* Propenoyl-CoA <=> Propanoyl-CoA. Propanoyl-CoA + NADP+ <=> Propenoyl-CoA + NADPH + H+ (R00919, EC 1.3.1.-). Catalysed by acrylyl-CoA reductase (NADPH): FOZ74_03680.
* Propanoyl-CoA <=> (S)-Methylmalonyl-CoA. ATP + Propanoyl-CoA + HCO3- <=> ADP + Orthophosphate + (S)-Methylmalonyl-CoA (R01859, EC 6.4.1.3). Catalysed by propionyl-CoA carboxylase alpha subunit: accC (FOZ74_14745); propionyl-CoA carboxylase beta subunit: FOZ74_14740; acetyl-CoA/propionyl-CoA/long-chain acyl-CoA carboxylase, biotin carboxylase, biotin carboxyl carrier protein: FOZ74_07140.
* (R)-Methylmalonyl-CoA <=> Succinyl-CoA (R00833, EC 5.4.99.2). Catalysed by methylmalonyl-CoA mutase: scpA (FOZ74_14720).
* Acetoacetyl-CoA <=> (R)-3-Hydroxybutanoyl-CoA. (R)-3-Hydroxybutanoyl-CoA + NADP+ <=> Acetoacetyl-CoA + NADPH + H+ (R01977, EC 1.1.1.36). Catalysed by acetoacetyl-CoA reductase: phbB (FOZ74_00805), phbB (FOZ74_14680).
* Oxaloacetate + Acetyl-CoA <=> Citrate. Citrate + CoA <=> Acetyl-CoA + H2O + Oxaloacetate (R00351, EC 2.3.3.1, 2.3.3.5). Catalysed by citrate synthase: FOZ74_00405; 2-methylcitrate synthase: prpC.
* Isocitrate <=> Oxalosuccinate. Isocitrate + NADP+ <=> Oxalosuccinate + NADPH + H+ (R01899, EC 1.1.1.42). Catalysed by isocitrate dehydrogenase: FOZ74_01610, FOZ74_15840.
* Oxalosuccinate <=> 2-Oxoglutarate. Oxalosuccinate <=> 2-Oxoglutarate + CO2 (R00268, EC 1.1.1.42). Catalysed by isocitrate dehydrogenase: FOZ74_01610, FOZ74_15840.
* 2-Oxoglutarate <=> L-Glutamate. L-Glutamate + NADP+ + H2O <=> 2-Oxoglutarate + Ammonia + NADPH + H+ (R00248, EC 1.4.1.13, 1.4.1.4). Catalysed by glutamate dehydrogenase (NADP+): FOZ74_12280; glutamate synthase (NADPH) large chain: FOZ74_04970; glutamate synthase (NADPH) small chain: FOZ74_04975.
* 5-Oxopentanoate <=> Glutarate. 5-Oxopentanoate + NAD+ + H2O <=> Glutarate + NADH + H+ (R02401, EC 1.2.1.20). Catalysed by succinate-semialdehyde dehydrogenase / glutarate-semialdehyde dehydrogenase: FOZ74_10640, FOZ74_10730.
* Glutarate <=> Glutaryl-CoA. Glutarate + Succinyl-CoA <=> Glutaryl-CoA + Succinate (R13035, EC 2.8.3.-). Catalysed by glutaryl-CoA transferase: FOZ74_00015.
* Glutaryl-CoA <=> Crotonoyl-CoA. Glutaryl-CoA + Electron-transferring flavoprotein <=> Crotonoyl-CoA + Reduced electron-transferring flavoprotein + CO2 (R02488, EC 1.3.8.6). Catalysed by glutaryl-CoA dehydrogenase: FOZ74_00665.
* Delta1-Piperideine-2-carboxylate <=> L-Pipecolate. L-Pipecolate + NADP+ <=> Delta1-Piperideine-2-carboxylate + NADPH + H+ (R02203, EC 1.5.1.1). Catalysed by 1-piperideine-2-carboxylate/1-pyrroline-2-carboxylate reductase [NAD(P)H]: FOZ74_12640.
* L-2-Aminoadipate 6-semialdehyde <=> L-2-Aminoadipate (R13037). Catalysed by L-aminoadipate-semialdehyde dehydrogenase: FOZ74_12035.
* 2-Hydroxy-6-ketononatrienedioate <=> 2-Hydroxy-2,4-pentadienoate. 2-Hydroxy-6-ketononatrienedioate + H2O <=> 2-Hydroxy-2,4-pentadienoate + Fumarate (R06789, EC 3.7.1.14). Catalysed by 2-hydroxy-6-oxonona-2,4-dienedioate hydrolase: FOZ74_10995.
* 2-(1,2-Epoxy-1,2-dihydrophenyl)acetyl-CoA <=> 2-Oxepin-2(3H)-ylideneacetyl-CoA (R09837, EC 5.3.3.18). Catalysed by 2-(1,2-epoxy-1,2-dihydrophenyl)acetyl-CoA isomerase: FOZ74_07485.
* 3-Oxo-5,6-dehydrosuberyl-CoA <=> 5-Carboxy-2-pentenoyl-CoA. 3-Oxo-5,6-dehydrosuberyl-CoA + CoA <=> 5-Carboxy-2-pentenoyl-CoA + Acetyl-CoA (R09839, EC 2.3.1.223). Catalysed by 2-(1,2-epoxy-1,2-dihydrophenyl)acetyl-CoA isomerase: FOZ74_07485.
* 5-Carboxy-2-pentenoyl-CoA <=> (3S)-3-Hydroxyadipyl-CoA. 5-Carboxy-2-pentenoyl-CoA + H2O <=> (3S)-3-Hydroxyadipyl-CoA (R06942, EC 4.2.1.17). Catalysed by enoyl-CoA hydratase: FOZ74_04650; 3-hydroxyacyl-CoA dehydrogenase / enoyl-CoA hydratase / 3-hydroxybutyryl-CoA epimerase: FOZ74_09840.
* (3S)-3-Hydroxyadipyl-CoA <=> 3-Oxoadipyl-CoA. (3S)-3-Hydroxyadipyl-CoA + NAD+ <=> 3-Oxoadipyl-CoA + NADH + H+ (R06941, EC 1.1.1.157, 1.1.1.35). Catalysed by 3-hydroxybutyryl-CoA dehydrogenase: FOZ74_10955; 3-hydroxyacyl-CoA dehydrogenase / enoyl-CoA hydratase / 3-hydroxybutyryl-CoA epimerase: FOZ74_09840.
* 3-Oxoadipyl-CoA <=> Succinyl-CoA. Succinyl-CoA + Acetyl-CoA <=> CoA + 3-Oxoadipyl-CoA (R00829, EC 2.3.1.16). Catalysed by acetyl-CoA acyltransferase: FOZ74_09715, FOZ74_14265.
* Acetate <=> Acetyl-CoA. ATP + Acetate + CoA <=> AMP + Diphosphate + Acetyl-CoA (R00235, EC 6.2.1.1). Catalysed by acetyl-CoA synthetase: acs (FOZ74_02090).
* 10-Formyltetrahydrofolate <=> 5,10-Methenyltetrahydrofolate. 5,10-Methenyltetrahydrofolate + H2O <=> 10-Formyltetrahydrofolate + H+ (R01655, EC 3.5.4.9). Catalysed by methylenetetrahydrofolate dehydrogenase (NADP+) / methenyltetrahydrofolate cyclohydrolase: FOZ74_00070.
* 5,10-Methenyltetrahydrofolate <=> 5,10-Methylenetetrahydrofolate. 5,10-Methylenetetrahydrofolate + NADP+ <=> 5,10-Methenyltetrahydrofolate + NADPH (R01220, EC 1.5.1.5). Catalysed by methylenetetrahydrofolate dehydrogenase (NADP+) / methenyltetrahydrofolate cyclohydrolase: FOZ74_00070.
* 5,10-Methylenetetrahydrofolate <=> 5-Methyltetrahydrofolate. 5-Methyltetrahydrofolate + NAD+ <=> 5,10-Methylenetetrahydrofolate + NADH + H+ (R07168, EC 1.5.1.54). Catalysed by methylenetetrahydrofolate reductase (NADH): metF (FOZ74_04410).
* (2R)-3-Sulfolactate <=> 3-Sulfopyruvate. (2R)-3-Sulfolactate + NAD+ <=> 3-Sulfopyruvate + NADH + H+ (R07136, EC 1.1.1.37). Catalysed by malate dehydrogenase: FOZ74_00370.
* L-Aspartate <=> 4-Phospho-L-aspartate. ATP + L-Aspartate <=> ADP + 4-Phospho-L-aspartate (R00480, EC 2.7.2.4). Catalysed by aspartate kinase: FOZ74_11085.
* 4-Phospho-L-aspartate <=> L-Aspartate 4-semialdehyde. L-Aspartate 4-semialdehyde + Orthophosphate + NADP+ <=> 4-Phospho-L-aspartate + NADPH + H+ (R02291, EC 1.2.1.11). Catalysed by aspartate-semialdehyde dehydrogenase: asd (FOZ74_03395).
* 3-Oxopropanoate <=> Acetyl-CoA. 3-Oxopropanoate + CoA + NAD+ <=> Acetyl-CoA + CO2 + NADH + H+ (R00705, EC 1.2.1.18, 1.2.1.27). Catalysed by malonate-semialdehyde dehydrogenase (acetylating) / methylmalonate-semialdehyde dehydrogenase: FOZ74_14555.
* 3-Oxopropanoate <=> Acetyl-CoA. 3-Oxopropanoate + CoA + NADP+ <=> Acetyl-CoA + CO2 + NADPH + H+ (R00706, EC 1.2.1.18). Catalysed by malonate-semialdehyde dehydrogenase (acetylating) / methylmalonate-semialdehyde dehydrogenase: FOZ74_14555.
* D-Fructose 6-phosphate <=> D-Fructose 1,6-bisphosphate. ATP + D-Fructose 6-phosphate <=> ADP + D-Fructose 1,6-bisphosphate (R00756, EC 2.7.1.11). Catalysed by ATP-dependent phosphofructokinase / diphosphate-dependent phosphofructokinase: FOZ74_03475.
* (S)-Malate <=> Pyruvate + CO2. (S)-Malate + NADP+ <=> Pyruvate + CO2 + NADPH + H+ (R00216, EC 1.1.1.40). Catalysed by malate dehydrogenase (oxaloacetate-decarboxylating)(NADP+): FOZ74_08145, FOZ74_12540.
* Hydroxylamine <=> Nitrite. Hydroxylamine + H2O + 4 Ferricytochrome c <=> Nitrite + 4 Ferrocytochrome c + 5 H+ (R10164, EC 1.7.2.6). Catalysed by hydroxylamine dehydrogenase: FOZ74_14370.
* Nitrite <=> Nitric oxide. Nitric oxide + H2O + Ferricytochrome c <=> Nitrite + Ferrocytochrome c + H+ (R00783, EC 1.7.2.1). Catalysed by nitrite reductase (NO-forming): FOZ74_08670; nitrite reductase (NO-forming) / hydroxylamine reductase: FOZ74_02975.
* Nitrite <=> Nitric oxide. Nitric oxide + H2O + Oxidized azurin <=> Nitrite + Reduced azurin + H+ (R00785, EC 1.7.2.1). Catalysed by nitrite reductase (NO-forming): FOZ74_08670; nitrite reductase (NO-forming) / hydroxylamine reductase: FOZ74_02975.
